One subsystem of Parvimonas micra ATCC 33270 (cgj-tang/MAMBO_MCMC_run), a genome-scale metabolic model of Parvimonas micra ATCC 33270: 5 reactions and 3 genes.
The model file names no subsystems; reactions are grouped by the subsystem or pathway that their identifiers have in BiGG, VMH, KEGG or MetaCyc, so a group may be only a fragment of its pathway.

1. 5aizc decarboxylase, EC 4.1.1.21
   5-amino-1-(5-phospho-D-ribosyl)imidazole-4-carboxylate + H+ -> 5-amino-1-(5-phospho-D-ribosyl)imidazole + CO2  (cytosol)
   Genes: 0000000.0.peg.1431 [g8]

2. R06605 (unclear reaction, KEGG)
   5-Hydroxy-2-oxo-4-ureido-2,5-dihydro-1H-imidazole-5-carboxylate + H+ -> (R)-Allantoin + CO2  (cytosol)

3. 2-oxo-4-hydroxy-4-carboxy-5-ureidoimidazoline decarboxylase, EC 4.1.1.97
   5-Hydroxy-2-oxo-4-ureido-2,5-dihydro-1H-imidazole-5-carboxylate + H+ -> Allantoin + CO2  (cytosol)

4. RE3352, EC 1.1.1.184
   5-Hydroxyisourate + H2O <-> Allantoin + CO2  (cytosol)

5. Xanthine phosphoribosyltransferase, reversible, EC 2.4.2.22, 2.4.2.8
   Diphosphate + Xanthosine 5'-phosphate <-> 5-Phospho-alpha-D-ribose 1-diphosphate + Xanthine  (cytosol)
   Genes: 0000000.0.peg.1078 [g135] or 0000000.0.peg.1280 [g136]

Subsystem: Purine catabolism